Lactobacillus kunkeei strain LMbe (Tjmoutinho/Lactobacillus): Arginine and proline metabolism
Organism: Apilactobacillus kunkeei
11 reactions and 6 genes.
The model file names no subsystems; reactions are grouped by the subsystem or pathway that their identifiers have in BiGG, VMH, KEGG or MetaCyc, so a group may be only a fragment of its pathway.

1. L-glutamate 5-semialdehyde dehydratase (spontaneous) (rxn02374_c)
   L-Glutamate5-semialdehyde → H2O + H+ + 1-Pyrroline-5-carboxylate  (cytosol)

2. gamma-glutamyl-gamma aminobutyric acid dehydrogenase (rxn05127_c), EC 1.2.1.-
   H2O + NADP + gamma-glutamyl-gamma-butyraldehyde → NADPH + 2 H+ + gamma-Glutamyl-GABA  (cytosol)
   Genes: 148814_._12_._peg_._1046

3. N2-Acetyl-L-ornithine:2-oxoglutarate aminotransferase (rxn01637_c), EC 2.6.1.11
   2-Oxoglutarate + N-Acetylornithine ⇌ L-Glutamate + 2-Acetamido-5-oxopentanoate  (cytosol)
   Genes: 148814_._12_._peg_._74

4. Acetyl-CoA:L-glutamate N-acetyltransferase (rxn00192_c), EC 2.3.1.1
   Acetyl-CoA + L-Glutamate → CoA + H+ + N-Acetyl-L-glutamate  (cytosol)
   Genes: 148814_._12_._peg_._72

5. N2-Acetyl-L-ornithine:L-glutamate N-acetyltransferase (rxn01636_c), EC 2.3.1.35
   L-Glutamate + N-Acetylornithine ⇌ Ornithine + N-Acetyl-L-glutamate  (cytosol)
   Genes: 148814_._12_._peg_._72

6. L-ornithine carboxy-lyase (putrescine-forming) (rxn00470_c), EC 4.1.1.17
   Ornithine + H+ → CO2 + Putrescine  (cytosol)
   Genes: 148814_._12_._peg_._1052

7. Carbamoyl-phosphate:L-ornithine carbamoyltransferase (rxn01019_c), EC 2.1.3.3
   Ornithine + Carbamoylphosphate → Phosphate + H+ + Citrulline  (cytosol)
   Genes: 148814_._12_._peg_._75

8. ATP:N-acetyl-L-glutamate 5-phosphotransferase (rxn01917_c), EC 2.7.2.8
   ATP + N-Acetyl-L-glutamate → ADP + n-acetylglutamyl-phosphate  (cytosol)

9. N-acetyl-L-glutamate-5-semialdehyde:NADP+ 5-oxidoreductase (phosphrylating) (rxn02465_c), EC 1.2.1.38
   NADPH + H+ + n-acetylglutamyl-phosphate → NADP + Phosphate + 2-Acetamido-5-oxopentanoate  (cytosol)
   Genes: 148814_._12_._peg_._71

10. 4-aminobutanal:NAD+ 1-oxidoreductase (rxn01851_c), EC 1.2.1.-, 1.2.1.19, 1.2.1.3
   H2O + NAD + 4-Aminobutanal → NADH + 2 H+ + GABA  (cytosol)
   Genes: 148814_._12_._peg_._1046

11. rxn05126 (rxn05126_c), EC 1.2.1.-
   H2O + NAD + gamma-glutamyl-gamma-butyraldehyde → NADH + 2 H+ + gamma-Glutamyl-GABA  (cytosol)
   Genes: 148814_._12_._peg_._1046

Genes: 148814_._12_._peg_._72, 148814_._12_._peg_._1052, 148814_._12_._peg_._1046, 148814_._12_._peg_._74, 148814_._12_._peg_._71, 148814_._12_._peg_._75